Methane metabolism - Amycolatopsis sp. EV170708-02-1
KEGG pathway amye00680
Organism: Amycolatopsis sp. EV170708-02-1 (Prokaryotes > Bacteria > Actinomycetota > Amycolatopsis)
Projected from a reference pathway through KEGG orthologs, so not all of it need apply to this organism.
Class: Metabolism > Energy metabolism

[Serine biosynthesis, glycerate-3P => serine (module M00020, complete in this genome)]
1) 3-Phospho-D-glycerate => 3-Phosphonooxypyruvate. 3-Phospho-D-glycerate + NAD+ <=> 3-Phosphonooxypyruvate + NADH + H+ (R01513, EC 1.1.1.95). Catalysed by D-3-phosphoglycerate dehydrogenase / 2-oxoglutarate reductase: MJQ72_12210, serA (MJQ72_18400).
2) 3-Phosphonooxypyruvate => O-Phospho-L-serine. O-Phospho-L-serine + 2-Oxoglutarate <=> 3-Phosphonooxypyruvate + L-Glutamate (R04173, EC 2.6.1.52). Catalysed by phosphoserine aminotransferase: serC (MJQ72_13420).
3) O-Phospho-L-serine => L-Serine. O-Phospho-L-serine + H2O <=> L-Serine + Orthophosphate (R00582, EC 3.1.3.3). Catalysed by phosphoserine phosphatase: serB (MJQ72_17100).

[F420 biosynthesis, archaea (module M00378, partly present)]
1) 5-Amino-6-(1-D-ribitylamino)uracil => 5-Amino-5-(4-hydroxybenzyl)-6-(D-ribitylimino)-5,6-dihydrouracil. 5-Amino-6-(1-D-ribitylamino)uracil + L-Tyrosine + S-Adenosyl-L-methionine <=> 5-Amino-5-(4-hydroxybenzyl)-6-(D-ribitylimino)-5,6-dihydrouracil + Iminoglycine + L-Methionine + 5'-Deoxyadenosine (R12161, EC 2.5.1.147). Catalysed by FO synthase: MJQ72_31985.
2) 5-Amino-5-(4-hydroxybenzyl)-6-(D-ribitylimino)-5,6-dihydrouracil => 7,8-Didemethyl-8-hydroxy-5-deazariboflavin. 5-Amino-5-(4-hydroxybenzyl)-6-(D-ribitylimino)-5,6-dihydrouracil + S-Adenosyl-L-methionine <=> 7,8-Didemethyl-8-hydroxy-5-deazariboflavin + Ammonia + L-Methionine + 5'-Deoxyadenosine (R12162, EC 4.3.1.32). Catalysed by FO synthase: MJQ72_31985.
3) New starting compound: (2S)-2-Phospholactate => (2S)-Lactyl-2-diphospho-5'-guanosine. (2S)-2-Phospholactate + GTP <=> (2S)-Lactyl-2-diphospho-5'-guanosine + Diphosphate (R09397, EC 2.7.7.68). Catalysed by 2-phospho-L-lactate/phosphoenolpyruvate guanylyltransferase: cofC (MJQ72_30055).
4) (2S)-Lactyl-2-diphospho-5'-guanosine + 7,8-Didemethyl-8-hydroxy-5-deazariboflavin => Coenzyme F420-0. 7,8-Didemethyl-8-hydroxy-5-deazariboflavin + (2S)-Lactyl-2-diphospho-5'-guanosine <=> Coenzyme F420-0 + GMP (R09398, EC 2.7.8.28). Catalysed by LPPG:FO 2-phospho-L-lactate transferase: cofD (MJQ72_36420).
5) Coenzyme F420-0 => Coenzyme F420-1. Coenzyme F420-0 + GTP + L-Glutamate <=> Coenzyme F420-1 + GDP + Orthophosphate (R09399, EC 6.3.2.31). Catalysed by dehydro coenzyme F420 reductase / coenzyme F420-0:L-glutamate ligase / coenzyme F420-1:gamma-L-glutamate ligase: MJQ72_36425.
6) Coenzyme F420-1 => Coenzyme F420. Coenzyme F420-1 + GTP + L-Glutamate <=> Coenzyme F420 + GDP + Orthophosphate (R09400, EC 6.3.2.34). Catalysed by dehydro coenzyme F420 reductase / coenzyme F420-0:L-glutamate ligase / coenzyme F420-1:gamma-L-glutamate ligase: MJQ72_36425.

[Formaldehyde assimilation, serine pathway (module M00346, partly present)]
1) Glycine => L-Serine. 5,10-Methylenetetrahydrofolate + Glycine + H2O <=> Tetrahydrofolate + L-Serine (R00945, EC 2.1.2.1). Catalysed by glycine hydroxymethyltransferase: MJQ72_11855, MJQ72_29645.
2) L-Serine => Hydroxypyruvate. L-Serine + Glyoxylate <=> Hydroxypyruvate + Glycine (R00588, EC 2.6.1.45). Catalysed by alanine-glyoxylate transaminase / serine-glyoxylate transaminase / serine-pyruvate transaminase: MJQ72_11265.
3) Hydroxypyruvate => D-Glycerate. Reaction R01388. No gene is listed for this step.
4) D-Glycerate => 2-Phospho-D-glycerate. Reaction R08572. No gene is listed for this step.
5) 2-Phospho-D-glycerate <=> Phosphoenolpyruvate. 2-Phospho-D-glycerate <=> Phosphoenolpyruvate + H2O (R00658, EC 4.2.1.11). Catalysed by enolase 1/2/3: eno (MJQ72_14725), eno (MJQ72_22145).
6) Phosphoenolpyruvate => Oxaloacetate. Reaction R00345. No gene is listed for this step.
7) Oxaloacetate => (S)-Malate. (S)-Malate + NAD+ <=> Oxaloacetate + NADH + H+ (R00342, EC 1.1.1.37). Catalysed by malate dehydrogenase: MJQ72_07645.
8) (S)-Malate => L-Malyl-CoA. Reaction R01256. No gene is listed for this step.
9) L-Malyl-CoA => Glyoxylate. L-Malyl-CoA <=> Acetyl-CoA + Glyoxylate (R00473, EC 4.1.3.24). Catalysed by malyl-CoA/(S)-citramalyl-CoA lyase: MJQ72_41465.
10) Glyoxylate => Glycine. Reaction R00588 (MJQ72_11265), as in step 2 of module M00346.

[Formaldehyde assimilation, ribulose monophosphate pathway (module M00345, partly present)]
1) D-Ribulose 5-phosphate + Formaldehyde => D-arabino-Hex-3-ulose 6-phosphate. Reaction R05338. No gene is listed for this step.
2) D-arabino-Hex-3-ulose 6-phosphate => D-Fructose 6-phosphate. Reaction R05339. No gene is listed for this step.
3) D-Fructose 6-phosphate => D-Fructose 1,6-bisphosphate. ATP + D-Fructose 6-phosphate <=> ADP + D-Fructose 1,6-bisphosphate (R00756, EC 2.7.1.11). Catalysed by ATP-dependent phosphofructokinase / diphosphate-dependent phosphofructokinase: MJQ72_04725.
4) D-Fructose 1,6-bisphosphate <=> D-Glyceraldehyde 3-phosphate. D-Fructose 1,6-bisphosphate <=> Glycerone phosphate + D-Glyceraldehyde 3-phosphate (R01068, EC 4.1.2.13). Catalysed by fructose-bisphosphate aldolase, class II: MJQ72_24385, fbaA (MJQ72_43230).

[Further reactions]
  Acetate <=> Acetyl-CoA. ATP + Acetate + CoA <=> AMP + Diphosphate + Acetyl-CoA (R00235, EC 6.2.1.1). Catalysed by acetyl-CoA synthetase: MJQ72_06395, MJQ72_09735, acs (MJQ72_44495).
  (2R)-O-Phospho-3-sulfolactate => (2R)-3-Sulfolactate. (2R)-O-Phospho-3-sulfolactate + H2O <=> (2R)-3-Sulfolactate + Orthophosphate (R05789, EC 3.1.3.71). Catalysed by 2-phosphosulfolactate phosphatase: MJQ72_31435.
  (2R)-3-Sulfolactate => 3-Sulfopyruvate. (2R)-3-Sulfolactate + NAD+ <=> 3-Sulfopyruvate + NADH + H+ (R07136, EC 1.1.1.37). Catalysed by malate dehydrogenase: MJQ72_07645.
  D-Fructose 1,6-bisphosphate => D-Fructose 6-phosphate. D-Fructose 1,6-bisphosphate + H2O <=> D-Fructose 6-phosphate + Orthophosphate (R00762, EC 3.1.3.11). Catalysed by fructose-1,6-bisphosphatase II: glpX (MJQ72_15230).
  L-Serine => 5,10-Methylenetetrahydromethanopterin. L-Serine + 5,6,7,8-Tetrahydromethanopterin <=> 5,10-Methylenetetrahydromethanopterin + Glycine + H2O (R09099, EC 2.1.2.1). Catalysed by glycine hydroxymethyltransferase: MJQ72_11855, MJQ72_29645.
  2-Phospho-D-glycerate <=> 3-Phospho-D-glycerate (R01518, EC 5.4.2.11). Catalysed by 2,3-bisphosphoglycerate-dependent phosphoglycerate mutase: MJQ72_36745, MJQ72_39350.
  Phosphoenolpyruvate => Enolpyruvoyl-2-diphospho-5'-guanosine. Phosphoenolpyruvate + GTP <=> Enolpyruvoyl-2-diphospho-5'-guanosine + Diphosphate (R12646, EC 2.7.7.105). Catalysed by 2-phospho-L-lactate/phosphoenolpyruvate guanylyltransferase: cofC.
  Enolpyruvoyl-2-diphospho-5'-guanosine + 7,8-Didemethyl-8-hydroxy-5-deazariboflavin => Dehydro coenzyme F420-0. Enolpyruvoyl-2-diphospho-5'-guanosine + 7,8-Didemethyl-8-hydroxy-5-deazariboflavin <=> GMP + Dehydro coenzyme F420-0 (R12648, EC 2.7.8.28). Catalysed by LPPG:FO 2-phospho-L-lactate transferase: cofD.
  Dehydro coenzyme F420-0 => Coenzyme F420-0. Coenzyme F420-0 + FMN <=> Dehydro coenzyme F420-0 + Reduced FMN (R12720, EC 1.3.8.17). Catalysed by dehydro coenzyme F420 reductase / coenzyme F420-0:L-glutamate ligase / coenzyme F420-1:gamma-L-glutamate ligase: MJQ72_36425.

[Modules complete in this genome]
  Serine biosynthesis, glycerate-3P => serine (M00020)
